Path2Models BMID000000140571: Pyruvate metabolism
Organism: Runella slithyformis (strain ATCC 29530 / DSM 19594 / LMG 11500 / NCIMB 11436 / LSU 4)
43 reactions and 59 genes.
The model assigns no subsystems; reactions are grouped by the KEGG pathway of their KEGG reaction, so a group may be only a fragment of its pathway. Arrows are two-way because the pipeline did not curate directions.

- CoA + acetoacetyl-CoA(4-) <=> 2 acetyl-CoA(4-) in the intracellular. Acetyl-CoA:acetyl-CoA C-acetyltransferase (EC 2.3.1.16, 2.3.1.9), encoded by Runsl_5518. KEGG R00238.
- dihydrolipoylprotein + acetyl-CoA(4-) <=> CoA + [Dihydrolipoyllysine-residue acetyltransferase] S-acetyldihydrolipoyllysine in the intracellular. acetyl-CoA:enzyme N6-(dihydrolipoyl)lysine S-acetyltransferase (EC 2.3.1.12), encoded by Runsl_0230 or Runsl_0715 or Runsl_1146 or Runsl_3005 or Runsl_5450. KEGG R02569.
- H(+) + [Dihydrolipoyllysine-residue acetyltransferase] S-acetyldihydrolipoyllysine + Thiamine diphosphate <=> 2-Hydroxyethyl-ThPP + Enzyme N6-(lipoyl)lysine in the intracellular. R03270 (EC 1.2.4.1), encoded by Runsl_0715 or Runsl_5450 or Runsl_0230 or Runsl_1146 or Runsl_3005. KEGG R03270.
- H(+) + H(+) + pyruvate + Thiamine diphosphate <=> CO(2) + 2-Hydroxyethyl-ThPP in the intracellular. pyruvate:thiamin diphosphate acetaldehydetransferase (decarboxylating) (EC 1.2.4.1, 2.2.1.6, 4.1.1.1), encoded by Runsl_0715 or Runsl_5450 or Runsl_0756 or Runsl_0757 or Runsl_0230 or Runsl_1146 or Runsl_3005 or MetaCyc_GHKZ_722_MONOMER or MetaCyc_GHKZ_5499_MONOMER. KEGG R00014.
- CO(2) + ADP + phosphoenolpyruvate <=> ATP + oxaloacetate in the intracellular. ATP:oxaloacetate carboxy-lyase (transphosphorylating;phosphoenolpyruvate-forming) (EC 4.1.1.49), encoded by Runsl_5361 or Runsl_1765 or MetaCyc_GHKZ_5410_MONOMER. KEGG R00341.
- H(+) + NADH(2-) + oxaloacetate <=> NAD(+) + (S)-malate in the intracellular. (S)-malate:NAD+ oxidoreductase (EC 1.1.1.299, 1.1.1.37, 1.1.1.38), encoded by Runsl_1624 or MetaCyc_GHKZ_565_MONOMER. KEGG R00342.
- H2O + fumarate(2-) <=> (S)-malate in the intracellular. (S)-malate hydro-lyase (fumarate-forming) (EC 4.2.1.2), encoded by Runsl_2905 or MetaCyc_GHKZ_2927_MONOMER. KEGG R01082.
- CO(2) + pyruvate + NADPH <=> NADP(+) + (S)-malate in the intracellular. (S)-Malate:NADP+ oxidoreductase(oxaloacetate-decarboxylating) (EC 1.1.1.38, 1.1.1.39, 1.1.1.40, 4.1.1.3), encoded by Runsl_4810 or MetaCyc_GHKZ_4418_MONOMER. KEGG R00216.
- H(+) + FAD + (S)-malate <=> H(+) + FADH2 + oxaloacetate in the intracellular. (S)-Malate:(acceptor) oxidoreductase (EC 1.1.5.4, 1.1.99.16), encoded by Runsl_4380. KEGG R01257.
- H(+) + oxaloacetate + phosphate <=> CO(2) + H2O + phosphoenolpyruvate in the intracellular. phosphate:oxaloacetate carboxy-lyase (adding phosphate;phosphoenolpyruvate-forming) (EC 4.1.1.31), encoded by Runsl_1765 or Runsl_5361. KEGG R00345.
- NAD(+) + (S)-malate <=> NADH(2-) + CO(2) + pyruvate in the intracellular. (S)-malate:NAD+ oxidoreductase (decarboxylating) (EC 1.1.1.38, 1.1.1.39, 1.1.1.40, 4.1.1.3), encoded by Runsl_4810 or MetaCyc_GHKZ_4418_MONOMER. KEGG R00214.
- H(+) + CO(2) + reduced ferredoxin + acetyl-CoA(4-) <=> CoA + oxidized ferredoxin + pyruvate in the intracellular. pyruvate:ferredoxin 2-oxidoreductase (CoA-acetylating) (EC 1.2.7.-, 1.2.7.1), encoded by Runsl_0230 or Runsl_0715 or Runsl_1146 or Runsl_3005 or Runsl_5450. KEGG R01196.
- pyruvate + ATP <=> H(+) + ADP + phosphoenolpyruvate in the intracellular. ATP:pyruvate 2-O-phosphotransferase (EC 2.7.1.40), encoded by Runsl_0760 or Runsl_2377 or Runsl_0444 or Runsl_0445 or MetaCyc_GHKZ_767_MONOMER. KEGG R00200.
- H2O + pyruvate + ATP <=> 2 H(+) + AMP + phosphoenolpyruvate + phosphate in the intracellular. ATP:pyruvate,water phosphotransferase (EC 2.7.9.2), encoded by Runsl_0444 or Runsl_0445 or Runsl_0760 or MetaCyc_GHKZ_451_MONOMER. KEGG R00199.
- pyruvate + ribonucleoside triphosphate <=> ribonucleoside diphosphate + phosphoenolpyruvate in the intracellular. NTP:pyruvate O2-phosphotransferase (EC 2.7.1.40), encoded by Runsl_0760 or Runsl_0444 or Runsl_0445. KEGG R02320.
- H(+) + oxaloacetate + GTP <=> CO(2) + GDP(2-) + phosphoenolpyruvate in the intracellular. GTP:oxaloacetate carboxy-lyase (adding GTP;phosphoenolpyruvate-forming) (EC 4.1.1.32), encoded by Runsl_1765 or Runsl_5361. KEGG R00431.
- H(+) + CO(2) + phosphoenolpyruvate + IDP <=> ITP(3-) + oxaloacetate in the intracellular. ITP:oxaloacetate carboxy-lyase (adding ITP; phosphoenolpyruvate-forming) (EC 4.1.1.32, 4.1.1.49), encoded by Runsl_1765 or Runsl_5361. KEGG R00726.
- pyruvate + (S)-malate <=> (S)-lactate + oxaloacetate in the intracellular. (S)-Lactate:oxaloacetate oxidoreductase (EC 1.1.99.7), encoded by Runsl_3317. KEGG R01447.
- 2 H(+) + pyruvate + 2 ferrocytochrome c <=> (S)-lactate + 2 ferricytochrome c in the intracellular. (S)-Lactate:ferricytochrome-c 2-oxidoreductase (EC 1.1.2.3), encoded by Runsl_3317. KEGG R00196.
- 2 H(+) + pyruvate + 2 ferrocytochrome c <=> 2 ferricytochrome c + (R)-lactate in the intracellular. (R)-Lactate:ferricytochrome-c 2-oxidoreductase (EC 1.1.2.4), encoded by Runsl_4447. KEGG R00197.
- H(+) + NADH(2-) + pyruvate <=> (R)-lactate + NAD(+) in the intracellular. (R)-Lactate:NAD+ oxidoreductase (EC 1.1.1.28), encoded by Runsl_0004 or MetaCyc_GHKZ_4_MONOMER. KEGG R00704.
- H(+) + (R)-lactate + glutathione <=> (R)-S-lactoylglutathionate(1-) + H2O in the intracellular. (R)-S-Lactoylglutathione hydrolase (EC 3.1.2.6), encoded by Runsl_5791. KEGG R01736.
- methylglyoxal + glutathione <=> (R)-S-lactoylglutathionate(1-) in the intracellular. (R)-S-Lactoylglutathione methylglyoxal-lyase (isomerizing) (EC 4.4.1.5), encoded by Runsl_5168. KEGG R02530.
- H2O + NAD(+) + (R)-lactaldehyde <=> 2 H(+) + NADH(2-) + (R)-lactate in the intracellular. (R)-Lactaldehyde:NAD+ 2-oxidoreductase (EC 1.2.1.21, 1.2.1.23), no gene assigned. KEGG R01735.
- H2O + acetaldehyde + NAD(+) <=> 2 H(+) + NADH(2-) + acetate in the intracellular. Acetaldehyde:NAD+ oxidoreductase (EC 1.17.1.4, 1.2.1.18, 1.2.1.19, 1.2.1.21, 1.2.1.22, 1.2.1.24, 1.2.1.28, 1.2.1.3, 1.2.1.31, 1.2.1.32, 1.2.1.36, 1.2.1.39, 1.2.1.41, 1.2.1.46, 1.2.1.47, 1.2.1.48, 1.2.1.5, 1.2.1.69, 1.2.1.8, 1.5.1.12), encoded by Runsl_0034 or Runsl_2605 or Runsl_2810 or MetaCyc_GHKZ_2440_MONOMER or MetaCyc_GHKZ_2627_MONOMER or MetaCyc_GHKZ_2832_MONOMER. KEGG R00710.
- H(+) + acetate + ATP <=> diphosphate(3-) + acetyl AMP in the intracellular. ATP:acetate adenylyltransferase (EC 6.2.1.1), encoded by Runsl_2676. KEGG R00316.
- H(+) + AMP + acetyl-CoA(4-) <=> CoA + acetyl AMP in the intracellular. acetyl adenylate:CoA acetyltransferase (EC 6.2.1.1), encoded by Runsl_2676. KEGG R00236.
- H2O + NADP(+) + acetaldehyde <=> 2 H(+) + acetate + NADPH in the intracellular. Acetaldehyde:NADP+ oxidoreductase (EC 1.2.1.3, 1.2.1.4, 1.2.1.5), encoded by Runsl_0034 or Runsl_2605 or Runsl_2810. KEGG R00711.
- CoA + acetate + ATP <=> acetyl-CoA(4-) + ADP + phosphate in the intracellular. Acetate:CoA ligase (ADP-forming) (EC 6.2.1.13), encoded by Runsl_2676. KEGG R00229.
- H2O + acetyl-CoA(4-) + 3-methyl-2-oxobutanoate <=> H(+) + CoA + (2S)-2-isopropylmalate(2-) in the intracellular. acetyl-CoA:3-methyl-2-oxobutanoate C-acetyltransferase (thioester-hydrolysing, carboxymethyl-forming) (EC 2.3.3.13, 4.1.3.12), encoded by Runsl_0614 or MetaCyc_GHKZ_620_MONOMER. KEGG R01213.
- H(+) + malonyl-CoA(5-) + ADP + phosphate <=> acetyl-CoA(4-) + ATP + bicarbonate in the intracellular. Acetyl-CoA:carbon-dioxide ligase (ADP-forming) (EC 6.4.1.2), encoded by Runsl_1775 or Runsl_2684 or Runsl_2685 or Runsl_4553. KEGG R00742.
- pyruvate + ATP + bicarbonate <=> H(+) + oxaloacetate + ADP + phosphate in the intracellular. Pyruvate:carbon-dioxide ligase (ADP-forming) (EC 6.4.1.1), encoded by MetaCyc_GHKZ_1675_MONOMER. KEGG R00344.
- H(+) + oxaloacetate + NADPH <=> NADP(+) + (S)-malate in the intracellular. (S)-malate:NADP+ oxidoreductase (EC 1.1.1.299, 1.1.1.82), encoded by Runsl_1624 or MetaCyc_GHKZ_4418_MONOMER. KEGG R00343.
- CoA + pyruvate <=> acetyl-CoA(4-) + formate in the intracellular. Acetyl-CoA:formate C-acetyltransferase (EC 1.97.1.4, 2.3.1.54), encoded by Runsl_0230 or Runsl_0715 or Runsl_1146 or Runsl_3005 or Runsl_5450. KEGG R00212.
- CoA + acetyl phosphate(2-) <=> acetyl-CoA(4-) + phosphate in the intracellular. acetyl-CoA:phosphate acetyltransferase (EC 2.3.1.8), encoded by MetaCyc_GHKZ_4852_MONOMER. KEGG R00230.
- H2O + acetyl-CoA(4-) <=> H(+) + CoA + acetate in the intracellular. Acetyl-CoA hydrolase (EC 3.1.2.1), encoded by MetaCyc_GHKZ_5665_MONOMER. KEGG R00227.
- acetyl phosphate(2-) + ADP <=> acetate + ATP in the intracellular. ATP:acetate phosphotransferase (EC 2.7.2.1, 2.7.2.15), no gene assigned. KEGG R00315.
- CO(2) + H2O + acetate <=> (S)-lactate + dioxygen in the intracellular. (S)-lactate:oxygen 2-oxidoreductase (decarboxylating) (EC 1.13.12.4), encoded by MetaCyc_GHKZ_5029_MONOMER. KEGG R00319.
- H(+) + NADH(2-) + pyruvate <=> (S)-lactate + NAD(+) in the intracellular. (S)-Lactate:NAD+ oxidoreductase (EC 1.1.1.27), encoded by Runsl_3317 or MetaCyc_GHKZ_1636_MONOMER. KEGG R00703.
- H2O + (S)-lactaldehyde + NAD(+) <=> 2 H(+) + NADH(2-) + (S)-lactate in the intracellular. (S)-lactaldehyde:NAD+ oxidoreductase (EC 1.2.1.-, 1.2.1.21, 1.2.1.22), encoded by MetaCyc_GHKZ_448_MONOMER. KEGG R01446.
- H(+) + NADH(2-) + Enzyme N6-(lipoyl)lysine <=> dihydrolipoylprotein + NAD(+) in the intracellular. enzyme N6-(dihydrolipoyl)lysine:NAD+ oxidoreductase (EC 1.8.1.4), encoded by Runsl_1146 or Runsl_3005 or Runsl_3003 or Runsl_3004 or Runsl_4910 or Runsl_4913 or Runsl_5366 or Runsl_0230 or Runsl_0715 or Runsl_5450. KEGG R07618.
- H(+) + NADH(2-) + acetyl-CoA(4-) <=> CoA + acetaldehyde + NAD(+) in the intracellular. acetaldehyde:NAD+ oxidoreductase (CoA-acetylating) (EC 1.2.1.10), encoded by MetaCyc_GHKZ_2440_MONOMER or MetaCyc_GHKZ_2627_MONOMER or MetaCyc_GHKZ_2832_MONOMER. KEGG R00228.
- succinate(2-) + Ubiquinone <=> Ubiquinol + fumarate(2-) in the intracellular. Succinate:ubiquinone oxidoreductase (EC 1.3.5.1), encoded by Runsl_4723 or Runsl_4724 or Runsl_4725. KEGG R02164.